One subsystem of KBase model GCF_000146505.1, a genome-scale metabolic model of Fibrobacter succinogenes subsp. succinogenes S85: 5 reactions and 6 genes.
The model file names no subsystems; reactions are grouped by the subsystem or pathway that their identifiers have in BiGG, VMH, KEGG or MetaCyc, so a group may be only a fragment of its pathway.

1. (R,R)-tartrate hydro-lyase (oxaloacetate-forming), EC 4.2.1.32
   Tartrate → H2O + Oxaloacetate  (cytosol)
   Genes: FSU_RS15355 or FSU_RS15345
   KEGG R00339

2. 4-hydroxy-2-oxoglutarate glyoxylate-lyase (pyruvate-forming), EC 4.1.3.16, 4.1.3.42
   4-Hydroxy-2-oxoglutarate ⇌ Pyruvate + Glyoxalate  (cytosol)
   Genes: FSU_RS09880
   KEGG R00470

3. aldehyde dehydrogenase (glyoxylate, NAD)
   H2O + NAD + Glyoxalate ⇌ NADH + 2 H+ + Oxalate  (cytosol)
   Genes: FSU_RS01755

4. 10-Formyltetrahydrofolate amidohydrolase, EC 3.5.1.10
   H2O + 10-Formyltetrahydrofolate → Formate + H+ + Tetrahydrofolate  (cytosol)
   Genes: FSU_RS04200
   KEGG R00944

5. 2-Phosphoglycolate phosphohydrolase, EC 3.1.3.18
   H2O + 2-Phosphoglycolate → Phosphate + Glycolate  (cytosol)
   Genes: FSU_RS04100
   KEGG R01334

Subsystem: Glyoxylate and dicarboxylate metabolism